One subsystem of Model Exported from COBRA Toolbox (CarolinSchulte/bacteroid-metabolism), a genome-scale metabolic model of an organism or community that the file does not name: 9 reactions.

1. demand reaction for L-alanine
   L-Alanine [cytosol_0] → L-Alanine [extracellular_0]

2. demand reaction for L-aspartate
   L-Aspartate [cytosol_0] → L-Aspartate [extracellular_0]

Boundary reactions, cytosol_0, leaves the system: Triphosphate; Palmitate; Homospermidine; Poly-beta-hydroxybutyrate; Phosphatidylglycerol-1-palmitoleoyl-2-palmitic; Oxidized glutathione; Glycogen.

Subsystem: Demand reactions